One subsystem of Magnetospirillum_magneticum_AMB (FreilichLab/Supplementary_methanogenesis), a genome-scale metabolic model of Paramagnetospirillum magneticum: 68 reactions and 71 genes.
The model file names no subsystems; reactions are grouped by the subsystem or pathway that their identifiers have in BiGG, VMH, KEGG or MetaCyc, so a group may be only a fragment of its pathway.

reaction | equation | compartment | EC | gene rule | PMID
cobalt transport in/out via permease (no H+) | Co2+ [cytosol_0] <=> Co2+ [extracellular_0] | several | - | fig_6666666_883286_peg_4090 or fig_6666666_883286_peg_1484 or fig_6666666_883286_peg_1159 | -
D-glucosamine transport via PEP:Pyr PTS | GLUM [extracellular_0] + Phosphoenolpyruvate [cytosol_0] <=> D-Glucosamine phosphate [cytosol_0] + Pyruvate [cytosol_0] | several | - | fig_6666666_883286_peg_4630 and fig_6666666_883286_peg_1686 | -
salicin transport via PEP:Pyr PTS | Phosphoenolpyruvate [cytosol_0] + Salicin [extracellular_0] <=> Salicin-6P [cytosol_0] + Pyruvate [cytosol_0] | several | - | fig_6666666_883286_peg_4630 and fig_6666666_883286_peg_1686 | -
D-fructose transport via PEP:Pyr PTS | Phosphoenolpyruvate [cytosol_0] + D-Fructose [extracellular_0] <=> Pyruvate [cytosol_0] + D-fructose-1-phosphate [cytosol_0] | several | - | fig_6666666_883286_peg_4630 and fig_6666666_883286_peg_1686 | -
mannitol transport via PEP:Pyr PTS | Phosphoenolpyruvate [cytosol_0] + D-Mannitol [extracellular_0] <=> Pyruvate [cytosol_0] + D-mannitol-1-phosphate [cytosol_0] | several | - | fig_6666666_883286_peg_4630 and fig_6666666_883286_peg_1686 | -
N-Acetyl-D-glucosamine transport via PEP:Pyr PTS | N-Acetyl-D-glucosamine [extracellular_0] + Phosphoenolpyruvate [cytosol_0] <=> Pyruvate [cytosol_0] + N-Acetyl-D-glucosamine 6-phosphate [cytosol_0] | several | - | fig_6666666_883286_peg_4630 and fig_6666666_883286_peg_1686 | -
Galactitol transport via PEP:Pyr PTS | Dulcose [extracellular_0] + Phosphoenolpyruvate [cytosol_0] <=> Pyruvate [cytosol_0] + Galactitol 1-phosphate [cytosol_0] | several | - | fig_6666666_883286_peg_4630 and fig_6666666_883286_peg_1686 | -
arbutin transport via PEP:Pyr PTS | Phosphoenolpyruvate [cytosol_0] + Ursin [extracellular_0] <=> Pyruvate [cytosol_0] + Arbutin-6P [cytosol_0] | several | - | fig_6666666_883286_peg_4630 and fig_6666666_883286_peg_1686 | -
sucrose transport via PEP:Pyr PTS | Phosphoenolpyruvate [cytosol_0] + Sucrose [extracellular_0] <=> 6-Phosphosucrose [cytosol_0] + Pyruvate [cytosol_0] | several | - | fig_6666666_883286_peg_4630 and fig_6666666_883286_peg_1686 | -
trehalose transport via PEP:Pyr PTS | Phosphoenolpyruvate [cytosol_0] + TRHL [extracellular_0] <=> Pyruvate [cytosol_0] + Trehalose 6-phosphate [cytosol_0] | several | - | fig_6666666_883286_peg_4630 and fig_6666666_883286_peg_1686 | -
D-sorbitol transport via PEP:Pyr PTS | Sorbitol [extracellular_0] + Phosphoenolpyruvate [cytosol_0] <=> Pyruvate [cytosol_0] + Sorbitol 6-phosphate [cytosol_0] | several | - | fig_6666666_883286_peg_4630 and fig_6666666_883286_peg_1686 | -
maltose transport via PEP:Pyr PTS | Phosphoenolpyruvate [cytosol_0] + Maltose [extracellular_0] <=> Pyruvate [cytosol_0] + maltose-6-phosphate [cytosol_0] | several | - | fig_6666666_883286_peg_4630 and fig_6666666_883286_peg_1686 | -
D-mannose transport via PEP:Pyr PTS | Phosphoenolpyruvate [cytosol_0] + D-Mannose [extracellular_0] <=> Pyruvate [cytosol_0] + D-mannose-6-phosphate [cytosol_0] | several | - | fig_6666666_883286_peg_4630 and fig_6666666_883286_peg_1686 | -
D glucose transport via PEP Pyr PTS | Phosphoenolpyruvate [cytosol_0] + D-Glucose [extracellular_0] <=> Pyruvate [cytosol_0] + D-glucose-6-phosphate [cytosol_0] | several | - | fig_6666666_883286_peg_4630 and fig_6666666_883286_peg_1686 | -
cytochrome oxidase bd (menaquinol-8: 2 protons) | 2 H+ [cytosol_0] + 0.5 O2 [cytosol_0] + Menaquinol 8 [cytosol_0] => Menaquinone 8 [cytosol_0] + 2 H+ [extracellular_0] + H2O [cytosol_0] | several | - | fig_6666666_883286_peg_4172 or fig_6666666_883286_peg_4313 | -
Nitrate reductase (Menaquinol-8) | 3 H+ [cytosol_0] + Menaquinol 8 [cytosol_0] + Nitrate [cytosol_0] <=> Nitrite [cytosol_0] + Menaquinone 8 [cytosol_0] + 2 H+ [extracellular_0] + H2O [cytosol_0] | several | - | fig_6666666_883286_peg_3083 or fig_6666666_883286_peg_3084 or fig_6666666_883286_peg_569 or fig_6666666_883286_peg_3179 | -
CO2 transporter via diffusion | CO2 [cytosol_0] => CO2 [extracellular_0] | several | - | - | -
Isethionate transport via ABC system | ATP [cytosol_0] + H2O [cytosol_0] + Isethionate [extracellular_0] => ADP [cytosol_0] + H+ [cytosol_0] + Phosphate [cytosol_0] + Isethionate [cytosol_0] | several | - | fig_6666666_883286_peg_1961 and fig_6666666_883286_peg_1965 and fig_6666666_883286_peg_1955 | -
Transport Propionate C3H5O2 | Propionate [cytosol_0] <=> Propionate [extracellular_0] | several | - | - | -
iron (II) transport via ABC system | ATP [cytosol_0] + H2O [cytosol_0] + Fe2+ [extracellular_0] => ADP [cytosol_0] + H+ [cytosol_0] + Phosphate [cytosol_0] + Fe2+ [cytosol_0] | several | - | - | -
ATP phosphohydrolase ferric ion transporting | ATP [cytosol_0] + fe3 [extracellular_0] + H2O [cytosol_0] => ADP [cytosol_0] + H+ [cytosol_0] + fe3 [cytosol_0] + Phosphate [cytosol_0] | several | 3.6.3.30, 7.2.2.e | - | -
Proton sodium antiport | Na+ [extracellular_0] + H+ [cytosol_0] <=> Na+ [cytosol_0] + H+ [extracellular_0] | several | - | fig_6666666_883286_peg_2592 | -
ethanesulfonate transport via ABC system | ATP [cytosol_0] + ethanesulfonate [extracellular_0] + H2O [cytosol_0] => ethanesulfonate [cytosol_0] + ADP [cytosol_0] + H+ [cytosol_0] + Phosphate [cytosol_0] | several | - | fig_6666666_883286_peg_1961 and fig_6666666_883286_peg_1965 and fig_6666666_883286_peg_1955 | -
methanesulfonate transport via ABC system | ATP [cytosol_0] + methanesulfonate [extracellular_0] + H2O [cytosol_0] => methanesulfonate [cytosol_0] + ADP [cytosol_0] + H+ [cytosol_0] + Phosphate [cytosol_0] | several | - | fig_6666666_883286_peg_1961 and fig_6666666_883286_peg_1965 and fig_6666666_883286_peg_1955 | -
NAD(P) transhydrogenase | NADH [cytosol_0] + NADP [cytosol_0] + 2 H+ [extracellular_0] <=> NADPH [cytosol_0] + 2 H+ [cytosol_0] + NAD [cytosol_0] | several | 1.6.1.1 | fig_6666666_883286_peg_2976 | -
phosphate ABC transporter permease protein | H+ [cytosol_0] + PPi [cytosol_0] => H+ [extracellular_0] + PPi [extracellular_0] | several | - | fig_6666666_883286_peg_4713 | -
cytochrome oxidase bo3 (ubiquinol-8: 2.5 protons) | 2.5 H+ [cytosol_0] + Ubiquinol-8 [cytosol_0] + 0.5 O2 [cytosol_0] => 2.5 H+ [extracellular_0] + Ubiquinone-8 [cytosol_0] + H2O [cytosol_0] | several | - | fig_6666666_883286_peg_4172 or fig_6666666_883286_peg_4313 | -
O2 transport via diffusion | O2 [extracellular_0] <=> O2 [cytosol_0] | several | - | - | -
Lead (Pb+2) ABC transporter | ATP [cytosol_0] + H2O [cytosol_0] + Pb [cytosol_0] => ADP [cytosol_0] + Pb [extracellular_0] + H+ [cytosol_0] + Phosphate [cytosol_0] | several | - | fig_6666666_883286_peg_1070 or fig_6666666_883286_peg_3069 or fig_6666666_883286_peg_1908 | -
thiosulfate transport via ABC system | ATP [cytosol_0] + H2O [cytosol_0] + H2S2O3 [extracellular_0] => ADP [cytosol_0] + H2S2O3 [cytosol_0] + H+ [cytosol_0] + Phosphate [cytosol_0] | several | 3.6.3.25, 7.3.2.d | fig_6666666_883286_peg_2117 or fig_6666666_883286_peg_2118 or fig_6666666_883286_peg_3780 or fig_6666666_883286_peg_2114 | -
h2s transport (diffusion) | H2S [extracellular_0] <=> H2S [cytosol_0] | several | - | - | -
L-lactate reversible transport via proton symport | H+ [extracellular_0] + L-Lactate [extracellular_0] <=> L-Lactate [cytosol_0] + H+ [cytosol_0] | several | - | fig_6666666_883286_peg_4355 | -
chlorideion transport out via diffusion | Cl- [extracellular_0] <=> Cl- [cytosol_0] | several | - | - | -
L lysine transport out via proton antiport reversible | H+ [extracellular_0] + L-Lysine [cytosol_0] <=> L-Lysine [extracellular_0] + H+ [cytosol_0] | several | - | fig_6666666_883286_peg_2413 or fig_6666666_883286_peg_4167 | -
Ammonia transport via diffusion | NH3 [extracellular_0] <=> NH3 [cytosol_0] | several | - | fig_6666666_883286_peg_2073 or fig_6666666_883286_peg_17 | -
Transport Acetate C2H3O2 | Acetate [cytosol_0] <=> Acetate [extracellular_0] | several | - | - | -
calcium transport in/out via proton antiporter | H+ [cytosol_0] + Ca2+ [extracellular_0] => Ca2+ [cytosol_0] + H+ [extracellular_0] | several | 2.A.19.-.- | - | -
manganese transport in via proton symport | Mn2+ [extracellular_0] + H+ [extracellular_0] => H+ [cytosol_0] + Mn2+ [cytosol_0] | several | 2.A.55.-.- | - | -
zinc transport via ABC system | ATP [cytosol_0] + H2O [cytosol_0] + Zn2+ [extracellular_0] => ADP [cytosol_0] + H+ [cytosol_0] + Zn2+ [cytosol_0] + Phosphate [cytosol_0] | several | 3.A.1.15.-, 7.2.2.s | fig_6666666_883286_peg_2460 | -
sulfate transport in via proton symport | H+ [extracellular_0] + Sulfate [extracellular_0] <=> H+ [cytosol_0] + Sulfate [cytosol_0] | several | 2.A.53.-.- | fig_6666666_883286_peg_3911 or fig_6666666_883286_peg_3583 or fig_6666666_883286_peg_3584 | -
ATP phosphohydrolase taurine importing | ATP [cytosol_0] + Taurine [extracellular_0] + H2O [cytosol_0] => ADP [cytosol_0] + H+ [cytosol_0] + Taurine [cytosol_0] + Phosphate [cytosol_0] | several | 3.6.3.36, 3.A.1.17.- | fig_6666666_883286_peg_1961 and fig_6666666_883286_peg_1965 and fig_6666666_883286_peg_1955 | -
butanesulfonate transport via ABC system | ATP [cytosol_0] + butanesulfonate [extracellular_0] + H2O [cytosol_0] => ADP [cytosol_0] + H+ [cytosol_0] + Phosphate [cytosol_0] + butanesulfonate [cytosol_0] | several | - | fig_6666666_883286_peg_1961 and fig_6666666_883286_peg_1965 and fig_6666666_883286_peg_1955 | -
MOPS transport via ABC system | ATP [cytosol_0] + MOPS [extracellular_0] + H2O [cytosol_0] => ADP [cytosol_0] + H+ [cytosol_0] + MOPS [cytosol_0] + Phosphate [cytosol_0] | several | - | fig_6666666_883286_peg_1961 and fig_6666666_883286_peg_1965 and fig_6666666_883286_peg_1955 | -
Transport of succinate extracellular | H+ [extracellular_0] + Succinate [extracellular_0] <=> H+ [cytosol_0] + Succinate [cytosol_0] | several | 2.A.56.-.- | fig_6666666_883286_peg_945 or fig_6666666_883286_peg_1396 | -
cytochrome-c oxidase (H+/e- = 2) | 6 H+ [cytosol_0] + 0.5 O2 [cytosol_0] + 2 Cytochrome c2+ [cytosol_0] <=> 2 Cytochrome c3+ [cytosol_0] + 4 H+ [extracellular_0] + H2O [cytosol_0] | several | 1.9.3.1 | fig_6666666_883286_peg_2302 and fig_6666666_883286_peg_2299 and fig_6666666_883286_peg_2301 | -
Cadmium translocating P type ATPase | ATP [cytosol_0] + H2O [cytosol_0] + Cd2+ [cytosol_0] => ADP [cytosol_0] + H+ [cytosol_0] + Phosphate [cytosol_0] + Cd2+ [extracellular_0] | several | 3.6.3.3, 3.6.3.46, 3.A.3.-.- | fig_6666666_883286_peg_1070 or fig_6666666_883286_peg_1908 or fig_6666666_883286_peg_3069 | -
Inorganic phosphate transporter | Phosphate [extracellular_0] + H+ [extracellular_0] <=> H+ [cytosol_0] + Phosphate [cytosol_0] | several | 2.A.20.-.- | fig_6666666_883286_peg_4713 | -
spermidine transport via ABC system | ATP [cytosol_0] + Spermidine [extracellular_0] + H2O [cytosol_0] => Spermidine [cytosol_0] + ADP [cytosol_0] + H+ [cytosol_0] + Phosphate [cytosol_0] | several | 3.6.3.31 | fig_6666666_883286_peg_2775 and fig_6666666_883286_peg_2773 and fig_6666666_883286_peg_2774 | -
K plus importing ATPase | K+ [extracellular_0] + ATP [cytosol_0] + H2O [cytosol_0] => ADP [cytosol_0] + H+ [cytosol_0] + Phosphate [cytosol_0] + K+ [cytosol_0] | several | 3.6.3.10, 3.6.3.12, 7.2.2.d | fig_6666666_883286_peg_2011 or fig_6666666_883286_peg_2012 or fig_6666666_883286_peg_2013 | -
putrescine transport via ABC system | ATP [cytosol_0] + H2O [cytosol_0] + Putrescine [extracellular_0] => ADP [cytosol_0] + H+ [cytosol_0] + Phosphate [cytosol_0] + Putrescine [cytosol_0] | several | 3.6.3.31 | fig_6666666_883286_peg_2775 and fig_6666666_883286_peg_2773 and fig_6666666_883286_peg_2774 | -
Transport Formate CHO2 | Formate [cytosol_0] <=> Formate [extracellular_0] | several | - | - | -
Potassium uptake | K+ [extracellular_0] <=> K+ [cytosol_0] | several | 1.A.1.-.- | fig_6666666_883286_peg_320 | -
cysteate transport via ABC system | L-Cysteate [extracellular_0] + ATP [cytosol_0] + H2O [cytosol_0] => ADP [cytosol_0] + H+ [cytosol_0] + Phosphate [cytosol_0] + L-Cysteate [cytosol_0] | several | - | fig_6666666_883286_peg_1961 and fig_6666666_883286_peg_1965 and fig_6666666_883286_peg_1955 | -
H2Ot5 | H2O [cytosol_0] <=> H2O [extracellular_0] | several | - | - | -
sulfate transporting ATPase | ATP [cytosol_0] + H2O [cytosol_0] + Sulfate [extracellular_0] => ADP [cytosol_0] + H+ [cytosol_0] + Sulfate [cytosol_0] + Phosphate [cytosol_0] | several | 3.6.3.25 | fig_6666666_883286_peg_2115 and fig_6666666_883286_peg_2116 and fig_6666666_883286_peg_2117 and fig_6666666_883286_peg_3778 and fig_6666666_883286_peg_2118 and fig_6666666_883286_peg_3779 and fig_6666666_883286_peg_3780 and fig_6666666_883286_peg_2114 | -
Transport Nitrate NO3 | Nitrate [cytosol_0] <=> Nitrate [extracellular_0] | several | - | - | -
Transport of dicarboxylates extracellular | H+ [extracellular_0] + Fumarate [extracellular_0] <=> H+ [cytosol_0] + Fumarate [cytosol_0] | several | 2.A.56.-.- | fig_6666666_883286_peg_1396 or fig_6666666_883286_peg_945 | -
Nitrate reductase (Ubiquinol-8) | 3 H+ [cytosol_0] + Ubiquinol-8 [cytosol_0] + Nitrate [cytosol_0] => Nitrite [cytosol_0] + 2 H+ [extracellular_0] + Ubiquinone-8 [cytosol_0] + H2O [cytosol_0] | several | 1.7.99.4 | fig_6666666_883286_peg_2841 and fig_6666666_883286_peg_3249 and fig_6666666_883286_peg_2842 and fig_6666666_883286_peg_3250 and fig_6666666_883286_peg_2839 and fig_6666666_883286_peg_1469 and fig_6666666_883286_peg_2840 | -
Mercury (Hg+2) ABC transporter | ATP [cytosol_0] + Hg2+ [cytosol_0] + H2O [cytosol_0] => Hg2+ [extracellular_0] + ADP [cytosol_0] + H+ [cytosol_0] + Phosphate [cytosol_0] | several | - | fig_6666666_883286_peg_1070 or fig_6666666_883286_peg_1908 or fig_6666666_883286_peg_3069 | -
NADH dehydrogenase (ubiquinone-8 & 3.5 protons) | NADH [cytosol_0] + 4.5 H+ [cytosol_0] + Ubiquinone-8 [cytosol_0] <=> Ubiquinol-8 [cytosol_0] + 3.5 H+ [extracellular_0] + NAD [cytosol_0] | several | 1.6.5.3 | fig_6666666_883286_peg_2940 and fig_6666666_883286_peg_2930 and fig_6666666_883286_peg_2941 and fig_6666666_883286_peg_2931 and fig_6666666_883286_peg_2932 and fig_6666666_883286_peg_2933 and fig_6666666_883286_peg_2934 and fig_6666666_883286_peg_2935 and fig_6666666_883286_peg_2936 and fig_6666666_883286_peg_2937 and fig_6666666_883286_peg_2938 and fig_6666666_883286_peg_2939 and fig_6666666_883286_peg_2928 and fig_6666666_883286_peg_2929 | -
hexanesulfonate transport via ABC system | ATP [cytosol_0] + hexanesulfonate [extracellular_0] + H2O [cytosol_0] => ADP [cytosol_0] + H+ [cytosol_0] + hexanesulfonate [cytosol_0] + Phosphate [cytosol_0] | several | - | fig_6666666_883286_peg_1961 and fig_6666666_883286_peg_1965 and fig_6666666_883286_peg_1955 | -
sulfoacetate transport via ABC system | ATP [cytosol_0] + Sulfoacetate [extracellular_0] + H2O [cytosol_0] => ADP [cytosol_0] + H+ [cytosol_0] + Sulfoacetate [cytosol_0] + Phosphate [cytosol_0] | several | - | fig_6666666_883286_peg_1961 and fig_6666666_883286_peg_1965 and fig_6666666_883286_peg_1955 | -
Mg2 plus importing ATPase | ATP [cytosol_0] + H2O [cytosol_0] + Mg [extracellular_0] => Mg [cytosol_0] + ADP [cytosol_0] + H+ [cytosol_0] + Phosphate [cytosol_0] | several | 3.6.3.2, 7.2.2.m | - | -
magnesium transport in/out via permease (no H+) | Mg [cytosol_0] <=> Mg [extracellular_0] | several | 1.A.35.-.- | fig_6666666_883286_peg_4090 or fig_6666666_883286_peg_1484 or fig_6666666_883286_peg_1159 | -
transport of toluene [extraorganism-cytosol](primary active atp) | ATP [cytosol_0] + H2O [cytosol_0] + Toluol [extracellular_0] => ADP [cytosol_0] + H+ [cytosol_0] + Phosphate [cytosol_0] + Toluol [cytosol_0] | several | - | - | -
Transport Toluol C7H8 | Toluol [cytosol_0] <=> Toluol [extracellular_0] | several | - | - | -
Copper transporting ATPase | ATP [cytosol_0] + Cu2+ [cytosol_0] + H2O [cytosol_0] => ADP [cytosol_0] + H+ [cytosol_0] + Phosphate [cytosol_0] + Cu2+ [extracellular_0] | several | 3.6.3.-, 3.6.3.4, 3.A.3.-.- | fig_6666666_883286_peg_4604 or fig_6666666_883286_peg_1070 or fig_6666666_883286_peg_3069 or fig_6666666_883286_peg_1908 | -
Copper transport via ABC system | ATP [cytosol_0] + H2O [cytosol_0] + Cu2+ [extracellular_0] => ADP [cytosol_0] + H+ [cytosol_0] + Cu2+ [cytosol_0] + Phosphate [cytosol_0] | several | - | fig_6666666_883286_peg_4604 or fig_6666666_883286_peg_1070 or fig_6666666_883286_peg_1908 or fig_6666666_883286_peg_3069 | -

Genes: fig_6666666_883286_peg_4090, fig_6666666_883286_peg_1484, fig_6666666_883286_peg_1159, fig_6666666_883286_peg_4630, fig_6666666_883286_peg_1686, fig_6666666_883286_peg_4172, fig_6666666_883286_peg_4313, fig_6666666_883286_peg_1961, fig_6666666_883286_peg_1965, fig_6666666_883286_peg_1955, fig_6666666_883286_peg_2592, fig_6666666_883286_peg_2976, fig_6666666_883286_peg_4713, fig_6666666_883286_peg_3083, fig_6666666_883286_peg_3084, fig_6666666_883286_peg_569, fig_6666666_883286_peg_3179, fig_6666666_883286_peg_1070, fig_6666666_883286_peg_3069, fig_6666666_883286_peg_1908, fig_6666666_883286_peg_2117, fig_6666666_883286_peg_2118, fig_6666666_883286_peg_3780, fig_6666666_883286_peg_2114, fig_6666666_883286_peg_4355, fig_6666666_883286_peg_2413, fig_6666666_883286_peg_4167, fig_6666666_883286_peg_2073, fig_6666666_883286_peg_17, fig_6666666_883286_peg_2460, fig_6666666_883286_peg_3911, fig_6666666_883286_peg_3583, fig_6666666_883286_peg_3584, fig_6666666_883286_peg_4604, fig_6666666_883286_peg_945, fig_6666666_883286_peg_1396, fig_6666666_883286_peg_2302, fig_6666666_883286_peg_2299, fig_6666666_883286_peg_2301, fig_6666666_883286_peg_2775, fig_6666666_883286_peg_2773, fig_6666666_883286_peg_2774, fig_6666666_883286_peg_2011, fig_6666666_883286_peg_2012, fig_6666666_883286_peg_2013, fig_6666666_883286_peg_320, fig_6666666_883286_peg_2115, fig_6666666_883286_peg_2116, fig_6666666_883286_peg_3778, fig_6666666_883286_peg_3779, fig_6666666_883286_peg_2841, fig_6666666_883286_peg_3249, fig_6666666_883286_peg_2842, fig_6666666_883286_peg_3250, fig_6666666_883286_peg_2839, fig_6666666_883286_peg_1469, fig_6666666_883286_peg_2840, fig_6666666_883286_peg_2940, fig_6666666_883286_peg_2930, fig_6666666_883286_peg_2941, fig_6666666_883286_peg_2931, fig_6666666_883286_peg_2932, fig_6666666_883286_peg_2933, fig_6666666_883286_peg_2934, fig_6666666_883286_peg_2935, fig_6666666_883286_peg_2936, fig_6666666_883286_peg_2937, fig_6666666_883286_peg_2938, fig_6666666_883286_peg_2939, fig_6666666_883286_peg_2928, fig_6666666_883286_peg_2929

Subsystem: Transport